1430899.3 (emmamglass/ProbioticsAndWomensHealth): Folate biosynthesis
Organism: Listeria fleischmannii 1991
13 reactions and 11 genes.
The model file names no subsystems; reactions are grouped by the subsystem or pathway that their identifiers have in BiGG, VMH, KEGG or MetaCyc, so a group may be only a fragment of its pathway.
The model names genes by KEGG entries, such as lba:Lebu_1884. These are probably homologs, not this organism's own genes.

1. Gtp 8,9-Hydrolase, EC 3.5.4.16
   H2O + GTP -> Formamidopyrimidine nucleoside triphosphate + H+  (cytosol)
   Genes: lba:Lebu_1884 or lwi:UE46_06825

2. Formamidopyrimidine Nucleoside Triphosphate Amidohydrolase, EC 3.5.4.16
   H2O + Formamidopyrimidine nucleoside triphosphate <-> 2,5-Diaminopyrimidine nucleoside triphosphate + Formate + H+  (cytosol)
   Genes: lba:Lebu_1884 or lwi:UE46_06825

3. 2,5-Diaminopyrimidine Nucleoside Triphosphate Mutase, EC 3.5.4.16
   2,5-Diaminopyrimidine nucleoside triphosphate <-> 2,5-Diamino-6-(5'-triphosphoryl-3',4'-trihydroxy-2'-oxopentyl)- amino-4-oxopyrimidine  (cytosol)
   Genes: lba:Lebu_1884 or lwi:UE46_06825

4. 2-Amino-4-Hydroxy-6-(Erythro-1,2,3-Trihydroxypropyl) Dihydropteridine Triphosphate Hydrolase, EC 3.5.4.16
   2,5-Diamino-6-(5'-triphosphoryl-3',4'-trihydroxy-2'-oxopentyl)- amino-4-oxopyrimidine -> 7,8-Dihydroneopterin 3'-triphosphate + H2O  (cytosol)
   Genes: lba:Lebu_1884 or lwi:UE46_06825

5. 2-Amino-4-Hydroxy-6-(Erythro-1,2,3-Trihydroxypropyl) Dihydropteridine Triphosphate Phosphohydrolase (Alkaline Optimum), EC 3.1.3.1
   3 H2O + 7,8-Dihydroneopterin 3'-triphosphate -> 3 Phosphate + 2 H+ + Dihydroneopterin  (cytosol)
   Genes: llm:llmg_1854

6. Dihydroneopterin Aldolase, EC 4.1.2.25
   Dihydroneopterin <-> Glycolaldehyde + 6-hydroxymethyl dihydropterin  (cytosol)
   Genes: lsg:lse_0211

7. 2-amino-4-hydroxy-6-hydroxymethyldihydropteridine diphosphokinase, EC 2.7.6.3
   6-hydroxymethyl dihydropterin + ATP <-> 2-Amino-4-hydroxy-6-hydroxymethyl-7-8-dihydropteridinediphosphate + AMP + 2 H+  (cytosol)
   Genes: liv:LIV_0196 or glj:GKIL_3835

8. (2-amino-4-hydroxy-7,8-dihydropteridin-6-yl)methyl-diphosphate:4-aminobenzoate 2-amino-4-hydroxydihydropteridine-6-methenyltransferase, EC 2.5.1.15
   ABEE + 2-Amino-4-hydroxy-6-hydroxymethyl-7-8-dihydropteridinediphosphate -> Dihydropteroate + PPi  (cytosol)
   Genes: lmc:Lm4b_00222

9. 2-Amino-4-hydroxy-6-hydroxymethyl-7,8-dihydropteridine:4-, EC 2.5.1.15
   ABEE + 6-hydroxymethyl dihydropterin <-> H2O + Dihydropteroate  (cytosol)
   Genes: lmc:Lm4b_00222

10. 7,8-dihydrofolate synthetase, EC 6.3.2.12, 6.3.2.17
   ATP + L-Glutamate + Dihydropteroate -> ADP + Phosphate + H+ + Dihydrofolate  (cytosol)
   Genes: lmf:LMOf2365_1572

11. Aminodeoxychorismate Synthase, EC 2.6.1.85
   L-Glutamine + Chorismate <-> ADC + L-Glutamate  (cytosol)
   Genes: lwe:lwe2698 or hco:LOKO_02855

12. Aminodeoxychorismate Lyase, EC 4.1.3.38
   ADC -> ABEE + Pyruvate + H+  (cytosol)
   Genes: lwe:lwe2698

13. Molybdenum Cofactor Biosynthesis Protein 1, EC 4.1.99.18
   H2O + GTP -> 8-amino-2,12,12-trihydroxy-4,4a,5a,6,9,10,11,11a,12,12a-decahydro-[1,3,2]dioxaphosphinino[4',5':5,6]pyrano[3,2-g]pteridine 2-oxide + PPi + H+  (cytosol)
   Genes: lmoq:LM6179_1365